A KEGG organism pathway
Organism: Nocardioides panacis (Prokaryotes > Bacteria > Actinomycetota > Nocardioides) (part 1 of 7)
The steps and any description are KEGG's general ones. This genome's genes are matched to them by orthology.

Reaction sequence 1 (genes listed for only part of it)
(1) Palmitoyl-CoA <=> trans-Hexadec-2-enoyl-CoA. Palmitoyl-CoA + FAD <=> trans-Hexadec-2-enoyl-CoA + FADH2 (R01279, EC 1.3.3.6, 1.3.8.7, 1.3.8.8). Catalysed by acyl-CoA oxidase: KRR39_17550; acyl-CoA dehydrogenase: KRR39_21015, KRR39_21095; long-chain-acyl-CoA dehydrogenase: KRR39_15295.
(2) trans-Hexadec-2-enoyl-CoA <=> (S)-3-Hydroxyhexadecanoyl-CoA. (S)-3-Hydroxyhexadecanoyl-CoA <=> trans-Hexadec-2-enoyl-CoA + H2O (R04738, EC 4.2.1.17). Catalysed by enoyl-CoA hydratase: KRR39_01615, KRR39_03830, KRR39_18380; 3-hydroxyacyl-CoA dehydrogenase / enoyl-CoA hydratase / 3-hydroxybutyryl-CoA epimerase: KRR39_20990.
(3) (S)-3-Hydroxyhexadecanoyl-CoA <=> 3-Oxopalmitoyl-CoA. (S)-3-Hydroxyhexadecanoyl-CoA + NAD+ <=> 3-Oxopalmitoyl-CoA + NADH + H+ (R04737, EC 1.1.1.35). Catalysed by 3-hydroxyacyl-CoA dehydrogenase / enoyl-CoA hydratase / 3-hydroxybutyryl-CoA epimerase: KRR39_20990.
(4) 3-Oxopalmitoyl-CoA <=> Tetradecanoyl-CoA + Acetyl-CoA. Tetradecanoyl-CoA + Acetyl-CoA <=> CoA + 3-Oxopalmitoyl-CoA (R03991, EC 2.3.1.16). Catalysed by acetyl-CoA acyltransferase: KRR39_07020.
(5) Tetradecanoyl-CoA <=> trans-Tetradec-2-enoyl-CoA. Tetradecanoyl-CoA + FAD <=> trans-Tetradec-2-enoyl-CoA + FADH2 (R03990, EC 1.3.3.6, 1.3.8.7, 1.3.8.8). Catalysed by acyl-CoA oxidase: KRR39_17550; acyl-CoA dehydrogenase: KRR39_21015, KRR39_21095; long-chain-acyl-CoA dehydrogenase: KRR39_15295.
(6) trans-Tetradec-2-enoyl-CoA <=> (S)-3-Hydroxytetradecanoyl-CoA. (S)-3-Hydroxytetradecanoyl-CoA <=> trans-Tetradec-2-enoyl-CoA + H2O (R04740, EC 4.2.1.17). Catalysed by enoyl-CoA hydratase: KRR39_01615, KRR39_03830, KRR39_18380; 3-hydroxyacyl-CoA dehydrogenase / enoyl-CoA hydratase / 3-hydroxybutyryl-CoA epimerase: KRR39_20990.
(7) (S)-3-Hydroxytetradecanoyl-CoA <=> 3-Oxotetradecanoyl-CoA. (S)-3-Hydroxytetradecanoyl-CoA + NAD+ <=> 3-Oxotetradecanoyl-CoA + NADH (R04739, EC 1.1.1.35). Catalysed by 3-hydroxyacyl-CoA dehydrogenase / enoyl-CoA hydratase / 3-hydroxybutyryl-CoA epimerase: KRR39_20990.
(8) 3-Oxotetradecanoyl-CoA <=> Lauroyl-CoA + Acetyl-CoA. Lauroyl-CoA + Acetyl-CoA <=> CoA + 3-Oxotetradecanoyl-CoA (R03858, EC 2.3.1.16). Catalysed by acetyl-CoA acyltransferase: KRR39_07020.
(9) Lauroyl-CoA <=> 2-trans-Dodecenoyl-CoA. Lauroyl-CoA + FAD <=> 2-trans-Dodecenoyl-CoA + FADH2 (R03857, EC 1.3.3.6, 1.3.8.7, 1.3.8.8). Catalysed by acyl-CoA oxidase: KRR39_17550; acyl-CoA dehydrogenase: KRR39_21015, KRR39_21095; long-chain-acyl-CoA dehydrogenase: KRR39_15295.
(10) 2-trans-Dodecenoyl-CoA <=> (S)-3-Hydroxydodecanoyl-CoA. (S)-3-Hydroxydodecanoyl-CoA <=> 2-trans-Dodecenoyl-CoA + H2O (R04170, EC 4.2.1.17). Catalysed by enoyl-CoA hydratase: KRR39_01615, KRR39_03830, KRR39_18380; 3-hydroxyacyl-CoA dehydrogenase / enoyl-CoA hydratase / 3-hydroxybutyryl-CoA epimerase: KRR39_20990.
(11) (S)-3-Hydroxydodecanoyl-CoA <=> 3-Oxododecanoyl-CoA. (S)-3-Hydroxydodecanoyl-CoA + NAD+ <=> 3-Oxododecanoyl-CoA + NADH + H+ (R04741, EC 1.1.1.35). Catalysed by 3-hydroxyacyl-CoA dehydrogenase / enoyl-CoA hydratase / 3-hydroxybutyryl-CoA epimerase: KRR39_20990.
(12) 3-Oxododecanoyl-CoA <=> Decanoyl-CoA + Acetyl-CoA. Decanoyl-CoA + Acetyl-CoA <=> CoA + 3-Oxododecanoyl-CoA (R04742, EC 2.3.1.16). Catalysed by acetyl-CoA acyltransferase: KRR39_07020.
(13) Decanoyl-CoA <=> trans-Dec-2-enoyl-CoA. Decanoyl-CoA + FAD <=> trans-Dec-2-enoyl-CoA + FADH2 (R04754, EC 1.3.3.6, 1.3.8.7, 1.3.8.8). Catalysed by acyl-CoA oxidase: KRR39_17550; acyl-CoA dehydrogenase: KRR39_21015, KRR39_21095; long-chain-acyl-CoA dehydrogenase: KRR39_15295.
(14) trans-Dec-2-enoyl-CoA <=> (S)-Hydroxydecanoyl-CoA. (S)-Hydroxydecanoyl-CoA <=> trans-Dec-2-enoyl-CoA + H2O (R04744, EC 4.2.1.17). Catalysed by enoyl-CoA hydratase: KRR39_01615, KRR39_03830, KRR39_18380; 3-hydroxyacyl-CoA dehydrogenase / enoyl-CoA hydratase / 3-hydroxybutyryl-CoA epimerase: KRR39_20990.
(15) (S)-Hydroxydecanoyl-CoA <=> 3-Oxodecanoyl-CoA. Reaction R04743. No gene is listed for this step.
(16) 3-Oxodecanoyl-CoA <=> Octanoyl-CoA + Acetyl-CoA. Octanoyl-CoA + Acetyl-CoA <=> CoA + 3-Oxodecanoyl-CoA (R03778, EC 2.3.1.16). Catalysed by acetyl-CoA acyltransferase: KRR39_07020.
(17) Octanoyl-CoA <=> trans-Oct-2-enoyl-CoA. Octanoyl-CoA + FAD <=> trans-Oct-2-enoyl-CoA + FADH2 (R03777, EC 1.3.3.6, 1.3.8.7, 1.3.8.8). Catalysed by acyl-CoA oxidase: KRR39_17550; acyl-CoA dehydrogenase: KRR39_21015, KRR39_21095; long-chain-acyl-CoA dehydrogenase: KRR39_15295.
(18) trans-Oct-2-enoyl-CoA <=> (S)-3-Hydroxyoctanoyl-CoA. (S)-3-Hydroxyoctanoyl-CoA <=> trans-Oct-2-enoyl-CoA + H2O (R04746, EC 4.2.1.17). Catalysed by enoyl-CoA hydratase: KRR39_01615, KRR39_03830, KRR39_18380; 3-hydroxyacyl-CoA dehydrogenase / enoyl-CoA hydratase / 3-hydroxybutyryl-CoA epimerase: KRR39_20990.
(19) (S)-3-Hydroxyoctanoyl-CoA <=> 3-Oxooctanoyl-CoA. (S)-3-Hydroxyoctanoyl-CoA + NAD+ <=> 3-Oxooctanoyl-CoA + NADH + H+ (R04745, EC 1.1.1.35). Catalysed by 3-hydroxyacyl-CoA dehydrogenase / enoyl-CoA hydratase / 3-hydroxybutyryl-CoA epimerase: KRR39_20990.
(20) 3-Oxooctanoyl-CoA <=> Hexanoyl-CoA + Acetyl-CoA. Hexanoyl-CoA + Acetyl-CoA <=> CoA + 3-Oxooctanoyl-CoA (R04747, EC 2.3.1.16). Catalysed by acetyl-CoA acyltransferase: KRR39_07020.
(21) Hexanoyl-CoA <=> trans-Hex-2-enoyl-CoA. Hexanoyl-CoA + FAD <=> trans-Hex-2-enoyl-CoA + FADH2 (R04751, EC 1.3.3.6, 1.3.8.7, 1.3.8.8). Catalysed by acyl-CoA oxidase: KRR39_17550; acyl-CoA dehydrogenase: KRR39_21015, KRR39_21095; long-chain-acyl-CoA dehydrogenase: KRR39_15295.
(22) trans-Hex-2-enoyl-CoA <=> (S)-Hydroxyhexanoyl-CoA. (S)-Hydroxyhexanoyl-CoA <=> trans-Hex-2-enoyl-CoA + H2O (R04749, EC 4.2.1.17). Catalysed by enoyl-CoA hydratase: KRR39_01615, KRR39_03830, KRR39_18380; 3-hydroxyacyl-CoA dehydrogenase / enoyl-CoA hydratase / 3-hydroxybutyryl-CoA epimerase: KRR39_20990.
(23) (S)-Hydroxyhexanoyl-CoA <=> 3-Oxohexanoyl-CoA. (S)-Hydroxyhexanoyl-CoA + NAD+ <=> 3-Oxohexanoyl-CoA + NADH + H+ (R04748, EC 1.1.1.35). Catalysed by 3-hydroxyacyl-CoA dehydrogenase / enoyl-CoA hydratase / 3-hydroxybutyryl-CoA epimerase: KRR39_20990.
(24) 3-Oxohexanoyl-CoA <=> Butanoyl-CoA + Acetyl-CoA. Acetyl-CoA + Butanoyl-CoA <=> CoA + 3-Oxohexanoyl-CoA (R01177, EC 2.3.1.16, 2.3.1.9). Catalysed by acetyl-CoA C-acetyltransferase: KRR39_07075, KRR39_13675, KRR39_20985; acetyl-CoA acyltransferase: KRR39_07020.
(25) Butanoyl-CoA <=> Crotonoyl-CoA. Butanoyl-CoA + FAD <=> FADH2 + Crotonoyl-CoA (R01175, EC 1.3.3.6, 1.3.8.7). Catalysed by acyl-CoA oxidase: KRR39_17550; acyl-CoA dehydrogenase: KRR39_21015, KRR39_21095.
(26) Crotonoyl-CoA <=> (S)-3-Hydroxybutanoyl-CoA. (S)-3-Hydroxybutanoyl-CoA <=> Crotonoyl-CoA + H2O (R03026, EC 4.2.1.17). Catalysed by enoyl-CoA hydratase: KRR39_01615, KRR39_03830, KRR39_18380; 3-hydroxyacyl-CoA dehydrogenase / enoyl-CoA hydratase / 3-hydroxybutyryl-CoA epimerase: KRR39_20990.
(27) (S)-3-Hydroxybutanoyl-CoA <=> Acetoacetyl-CoA. (S)-3-Hydroxybutanoyl-CoA + NAD+ <=> Acetoacetyl-CoA + NADH + H+ (R01975, EC 1.1.1.35). Catalysed by 3-hydroxyacyl-CoA dehydrogenase / enoyl-CoA hydratase / 3-hydroxybutyryl-CoA epimerase: KRR39_20990.
(28) Acetoacetyl-CoA <=> Acetyl-CoA. 2 Acetyl-CoA <=> CoA + Acetoacetyl-CoA (R00238, EC 2.3.1.16, 2.3.1.9). Catalysed by acetyl-CoA C-acetyltransferase: KRR39_07075, KRR39_13675, KRR39_20985; acetyl-CoA acyltransferase: KRR39_07020.

Reaction sequence 2
(1) Acetyl-CoA + Oxaloacetate <=> Citrate. Citrate + CoA <=> Acetyl-CoA + H2O + Oxaloacetate (R00351, EC 2.3.3.1). Catalysed by citrate synthase: KRR39_15605, KRR39_23505.
(2) Citrate <=> Isocitrate. Citrate <=> cis-Aconitate + H2O (R01325, EC 4.2.1.3). Catalysed by aconitate hydratase A / 2-methylisocitrate dehydratase: KRR39_06935. Then: Isocitrate <=> cis-Aconitate + H2O (R01900, EC 4.2.1.3). Catalysed by aconitate hydratase A / 2-methylisocitrate dehydratase: KRR39_06935. Alternatively: Citrate <=> Isocitrate (R01324, EC 4.2.1.3). Catalysed by aconitate hydratase A / 2-methylisocitrate dehydratase: KRR39_06935.
(3) Isocitrate <=> 2-Oxoglutarate. Isocitrate + NADP+ <=> Oxalosuccinate + NADPH + H+ (R01899, EC 1.1.1.42). Catalysed by isocitrate dehydrogenase: KRR39_15100. Then: Oxalosuccinate <=> 2-Oxoglutarate + CO2 (R00268, EC 1.1.1.42). Catalysed by isocitrate dehydrogenase: KRR39_15100. Alternatively: Isocitrate + NADP+ <=> 2-Oxoglutarate + CO2 + NADPH + H+ (R00267, EC 1.1.1.42). Catalysed by isocitrate dehydrogenase: KRR39_15100.
(4) 2-Oxoglutarate + Enzyme N6-(lipoyl)lysine => [Dihydrolipoyllysine-residue succinyltransferase] S-succinyldihydrolipoyllysine. 2-Oxoglutarate + Thiamin diphosphate <=> 3-Carboxy-1-hydroxypropyl-ThPP + CO2 (R00621, EC 1.2.4.2). Catalysed by multifunctional 2-oxoglutarate metabolism enzyme: KRR39_03480. Then: 3-Carboxy-1-hydroxypropyl-ThPP + Enzyme N6-(lipoyl)lysine <=> [Dihydrolipoyllysine-residue succinyltransferase] S-succinyldihydrolipoyllysine + Thiamin diphosphate (R03316, EC 1.2.4.2). Catalysed by multifunctional 2-oxoglutarate metabolism enzyme: KRR39_03480. Alternatively: 2-Oxoglutarate + Enzyme N6-(lipoyl)lysine <=> [Dihydrolipoyllysine-residue succinyltransferase] S-succinyldihydrolipoyllysine + CO2 (R01700, EC 1.2.4.2). Catalysed by multifunctional 2-oxoglutarate metabolism enzyme: KRR39_03480.
(5) [Dihydrolipoyllysine-residue succinyltransferase] S-succinyldihydrolipoyllysine => Succinyl-CoA + Enzyme N6-(dihydrolipoyl)lysine. Succinyl-CoA + Enzyme N6-(dihydrolipoyl)lysine <=> CoA + [Dihydrolipoyllysine-residue succinyltransferase] S-succinyldihydrolipoyllysine (R02570, EC 2.3.1.61). Catalysed by multifunctional 2-oxoglutarate metabolism enzyme: KRR39_03480.
(6) Enzyme N6-(dihydrolipoyl)lysine <=> Enzyme N6-(lipoyl)lysine. Enzyme N6-(dihydrolipoyl)lysine + NAD+ <=> Enzyme N6-(lipoyl)lysine + NADH + H+ (R07618, EC 1.8.1.4). Catalysed by dihydrolipoyl dehydrogenase: lpdA (KRR39_06080).
  Alternative to steps 4-5: 2-Oxoglutarate <=> Succinyl-CoA. 2 Reduced ferredoxin + Succinyl-CoA + CO2 + 2 H+ <=> 2 Oxidized ferredoxin + 2-Oxoglutarate + CoA (R01197, EC 1.2.7.11, 1.2.7.3). Catalysed by 2-oxoglutarate/2-oxoacid ferredoxin oxidoreductase subunit alpha: KRR39_16735; 2-oxoglutarate/2-oxoacid ferredoxin oxidoreductase subunit beta: KRR39_16740.
(7) Succinyl-CoA <=> Succinate. ATP + Succinate + CoA <=> ADP + Orthophosphate + Succinyl-CoA (R00405, EC 6.2.1.5). Catalysed by succinyl-CoA synthetase alpha subunit: sucD (KRR39_15165); succinyl-CoA synthetase beta subunit: sucC (KRR39_15170).
(8) Succinate <=> Fumarate. Quinone + Succinate <=> Hydroquinone + Fumarate (R02164, EC 1.3.5.1). Catalysed by succinate dehydrogenase flavoprotein subunit: sdhA (KRR39_15035), KRR39_19475; succinate dehydrogenase iron-sulfur subunit: KRR39_15040, KRR39_19470; succinate dehydrogenase cytochrome b subunit: sdhC (KRR39_15025); succinate dehydrogenase membrane anchor subunit: KRR39_15030.
(9) Fumarate <=> (S)-Malate. (S)-Malate <=> Fumarate + H2O (R01082, EC 4.2.1.2). Catalysed by fumarate hydratase, class I: KRR39_00675; fumarate hydratase, class II: KRR39_00665.
(10) (S)-Malate <=> Oxaloacetate. (S)-Malate + NAD+ <=> Oxaloacetate + NADH + H+ (R00342, EC 1.1.1.37). Catalysed by malate dehydrogenase: KRR39_15115.

Reaction sequence 3
(1) beta-D-Glucose 6-phosphate <=> D-Glucono-1,5-lactone 6-phosphate. beta-D-Glucose 6-phosphate + NADP+ <=> D-Glucono-1,5-lactone 6-phosphate + NADPH + H+ (R02736, EC 1.1.1.363, 1.1.1.49). Catalysed by glucose-6-phosphate 1-dehydrogenase: zwf (KRR39_02350), zwf (KRR39_07450), zwf (KRR39_15245), zwf (KRR39_16305). Alternatively: beta-D-Glucose 6-phosphate + NAD+ <=> D-Glucono-1,5-lactone 6-phosphate + NADH + H+ (R10907, EC 1.1.1.363). Catalysed by glucose-6-phosphate 1-dehydrogenase: zwf.
(2) D-Glucono-1,5-lactone 6-phosphate <=> 6-Phospho-D-gluconate. D-Glucono-1,5-lactone 6-phosphate + H2O <=> 6-Phospho-D-gluconate (R02035, EC 3.1.1.31). Catalysed by 6-phosphogluconolactonase: pgl (KRR39_07440).
(3) 6-Phospho-D-gluconate <=> D-Ribulose 5-phosphate. 6-Phospho-D-gluconate + NADP+ <=> D-Ribulose 5-phosphate + CO2 + NADPH + H+ (R01528, EC 1.1.1.44). Catalysed by 6-phosphogluconate dehydrogenase: gnd (KRR39_20055). Alternatively: 6-Phospho-D-gluconate + NAD+ <=> D-Ribulose 5-phosphate + CO2 + NADH + H+ (R10221, EC 1.1.1.343). Catalysed by 6-phosphogluconate dehydrogenase: gnd.
(4) D-Ribulose 5-phosphate <=> D-Xylulose 5-phosphate (R01529, EC 5.1.3.1). Catalysed by ribulose-phosphate 3-epimerase: rpe (KRR39_11285).
(5) From the product of step 3: D-Ribulose 5-phosphate <=> D-Ribose 5-phosphate. D-Ribose 5-phosphate <=> D-Ribulose 5-phosphate (R01056, EC 5.3.1.6). Catalysed by ribose 5-phosphate isomerase B: KRR39_13605, KRR39_22285.
(6) D-Ribose 5-phosphate + D-Xylulose 5-phosphate <=> Sedoheptulose 7-phosphate + D-Glyceraldehyde 3-phosphate. Sedoheptulose 7-phosphate + D-Glyceraldehyde 3-phosphate <=> D-Ribose 5-phosphate + D-Xylulose 5-phosphate (R01641, EC 2.2.1.1). Catalysed by transketolase: tkt (KRR39_07465), KRR39_23015.
(7) Sedoheptulose 7-phosphate + D-Glyceraldehyde 3-phosphate <=> D-Erythrose 4-phosphate + D-Fructose 6-phosphate (R08575, EC 2.2.1.2). Catalysed by transaldolase: tal (KRR39_07460).
(8) D-Erythrose 4-phosphate + D-Xylulose 5-phosphate <=> D-Fructose 6-phosphate + D-Glyceraldehyde 3-phosphate. D-Fructose 6-phosphate + D-Glyceraldehyde 3-phosphate <=> D-Erythrose 4-phosphate + D-Xylulose 5-phosphate (R01067, EC 2.2.1.1). Catalysed by transketolase: tkt, KRR39_23015.
(9) D-Fructose 6-phosphate <=> alpha-D-Glucose 6-phosphate. alpha-D-Glucose 6-phosphate <=> D-Fructose 6-phosphate (R13199, EC 5.3.1.9). Catalysed by glucose-6-phosphate isomerase: KRR39_07455.
(10) alpha-D-Glucose 6-phosphate <=> beta-D-Glucose 6-phosphate (R02739, EC 5.3.1.9). Catalysed by glucose-6-phosphate isomerase: KRR39_07455.

Reaction sequence 4
(1) alpha-D-Glucose <=> alpha-D-Glucose 6-phosphate. ATP + alpha-D-Glucose <=> ADP + alpha-D-Glucose 6-phosphate (R01786, EC 2.7.1.2). Catalysed by glucokinase: KRR39_12095, KRR39_19180. Alternatively: Polyphosphate + alpha-D-Glucose <=> Polyphosphate + alpha-D-Glucose 6-phosphate (R02189, EC 2.7.1.63). Catalysed by polyphosphate glucokinase: KRR39_08735.
(2) alpha-D-Glucose 6-phosphate <=> D-Fructose 6-phosphate. Reaction R13199 (KRR39_07455), as in step 9 of reaction sequence 3.
(3) D-Fructose 6-phosphate <=> D-Fructose 1,6-bisphosphate. ATP + D-Fructose 6-phosphate <=> ADP + D-Fructose 1,6-bisphosphate (R00756, EC 2.7.1.11). Catalysed by ATP-dependent phosphofructokinase / diphosphate-dependent phosphofructokinase: KRR39_12020.
(4) D-Fructose 1,6-bisphosphate <=> Glycerone phosphate + D-Glyceraldehyde 3-phosphate (R01068, EC 4.1.2.13). Catalysed by fructose-bisphosphate aldolase, class I: KRR39_20435; fructose-bisphosphate aldolase, class II: fbaA (KRR39_21875).
(5) Glycerone phosphate <=> D-Glyceraldehyde 3-phosphate. D-Glyceraldehyde 3-phosphate <=> Glycerone phosphate (R01015, EC 5.3.1.1). Catalysed by triosephosphate isomerase (TIM): tpiA (KRR39_07425).
(6) D-Glyceraldehyde 3-phosphate <=> 3-Phospho-D-glyceroyl phosphate. D-Glyceraldehyde 3-phosphate + Orthophosphate + NAD+ <=> 3-Phospho-D-glyceroyl phosphate + NADH + H+ (R01061, EC 1.2.1.12). Catalysed by glyceraldehyde 3-phosphate dehydrogenase (phosphorylating): gap (KRR39_07415).
(7) 3-Phospho-D-glyceroyl phosphate <=> 3-Phospho-D-glycerate. ATP + 3-Phospho-D-glycerate <=> ADP + 3-Phospho-D-glyceroyl phosphate (R01512, EC 2.7.2.3). Catalysed by phosphoglycerate kinase: KRR39_07420.
(8) 3-Phospho-D-glycerate <=> 2-Phospho-D-glycerate. 2-Phospho-D-glycerate <=> 3-Phospho-D-glycerate (R01518, EC 5.4.2.11). Catalysed by 2,3-bisphosphoglycerate-dependent phosphoglycerate mutase: KRR39_10760, KRR39_22925.
(9) 2-Phospho-D-glycerate <=> Phosphoenolpyruvate. 2-Phospho-D-glycerate <=> Phosphoenolpyruvate + H2O (R00658, EC 4.2.1.11). Catalysed by enolase 1/2/3: eno (KRR39_00460).
(10) Phosphoenolpyruvate <=> Pyruvate. ATP + Pyruvate <=> ADP + Phosphoenolpyruvate (R00200, EC 2.7.1.40). Catalysed by pyruvate kinase: pyk (KRR39_11405).

Reaction sequence 5
(1) Cob(II)yrinate a,c diamide <=> Adenosyl cobyrinate a,c diamide. 2 ATP + 2 Cob(II)yrinate a,c diamide + [Reduced NADPH---hemoprotein reductase] <=> 2 Triphosphate + 2 Adenosyl cobyrinate a,c diamide + [Oxidized NADPH---hemoprotein reductase] (R12184, EC 2.5.1.17). Catalysed by cob(I)alamin adenosyltransferase: KRR39_03615; cob(I)alamin adenosyltransferase: cobO (KRR39_13240).
(2) Adenosyl cobyrinate a,c diamide <=> Adenosyl cobyrinate hexaamide. Adenosyl cobyrinate a,c diamide + 4 L-Glutamine + 4 ATP + 4 H2O <=> Adenosyl cobyrinate hexaamide + 4 L-Glutamate + 4 Orthophosphate + 4 ADP (R05225, EC 6.3.5.10). Catalysed by adenosylcobyric acid synthase: KRR39_13220.
(3) Adenosyl cobyrinate hexaamide <=> Adenosyl cobinamide. ATP + Adenosyl cobyrinate hexaamide + (R)-1-Aminopropan-2-ol <=> ADP + Orthophosphate + Adenosyl cobinamide (R07302, EC 6.3.1.10). Catalysed by adenosylcobinamide-phosphate synthase: KRR39_13230.
(4) Adenosyl cobinamide <=> Adenosyl cobinamide phosphate. Adenosyl cobinamide + ATP <=> Adenosyl cobinamide phosphate + ADP (R05221, EC 2.7.1.156). Catalysed by adenosylcobinamide kinase / adenosylcobinamide-phosphate guanylyltransferase: KRR39_12390. Alternatively: Adenosyl cobinamide + GTP <=> Adenosyl cobinamide phosphate + GDP (R06558, EC 2.7.1.156). Catalysed by adenosylcobinamide kinase / adenosylcobinamide-phosphate guanylyltransferase: KRR39_12390.
  Alternative to steps 3-4: Adenosyl cobyrinate hexaamide <=> Adenosyl cobinamide phosphate. Adenosyl cobyrinate hexaamide + D-1-Aminopropan-2-ol O-phosphate + ATP <=> Adenosyl cobinamide phosphate + ADP + Orthophosphate (R06529, EC 6.3.1.10). Catalysed by adenosylcobinamide-phosphate synthase: KRR39_13230.
(5) Adenosyl cobinamide phosphate <=> Adenosine-GDP-cobinamide. Adenosyl cobinamide phosphate + GTP <=> Adenosine-GDP-cobinamide + Diphosphate (R05222, EC 2.7.7.62). Catalysed by adenosylcobinamide kinase / adenosylcobinamide-phosphate guanylyltransferase: KRR39_12390.
(6) New starting compound: Dimethylbenzimidazole <=> N1-(5-Phospho-alpha-D-ribosyl)-5,6-dimethylbenzimidazole. Nicotinate D-ribonucleotide + Dimethylbenzimidazole <=> Nicotinate + N1-(5-Phospho-alpha-D-ribosyl)-5,6-dimethylbenzimidazole + H+ (R04148, EC 2.4.2.21). Catalysed by nicotinate-nucleotide--dimethylbenzimidazole phosphoribosyltransferase: bluB (KRR39_13280).
(7) N1-(5-Phospho-alpha-D-ribosyl)-5,6-dimethylbenzimidazole <=> alpha-Ribazole. N1-(5-Phospho-alpha-D-ribosyl)-5,6-dimethylbenzimidazole + H2O <=> alpha-Ribazole + Orthophosphate (R04594, EC 3.1.3.73). Catalysed by ribonuclease H / adenosylcobalamin/alpha-ribazole phosphatase: KRR39_12635.
(8) Adenosine-GDP-cobinamide + alpha-Ribazole <=> Cobamide coenzyme. Cobamide coenzyme + GMP <=> Adenosine-GDP-cobinamide + alpha-Ribazole (R05223, EC 2.7.8.26). Catalysed by adenosylcobinamide-GDP ribazoletransferase: KRR39_12395.

Reaction sequence 6
(1) Oxaloacetate <=> Phosphoenolpyruvate. GTP + Oxaloacetate <=> GDP + Phosphoenolpyruvate + CO2 (R00431, EC 4.1.1.32). Catalysed by phosphoenolpyruvate carboxykinase (GTP): KRR39_19365. Alternatively: ITP + Oxaloacetate <=> IDP + Phosphoenolpyruvate + CO2 (R00726, EC 4.1.1.32). Catalysed by phosphoenolpyruvate carboxykinase (GTP): KRR39_19365.
(2) Phosphoenolpyruvate <=> 2-Phospho-D-glycerate. Reaction R00658 (eno), as in step 9 of reaction sequence 4.
(3) 2-Phospho-D-glycerate <=> 3-Phospho-D-glycerate. Reaction R01518 (KRR39_10760, KRR39_22925), as in step 8 of reaction sequence 4.
(4) 3-Phospho-D-glycerate <=> 3-Phospho-D-glyceroyl phosphate. Reaction R01512 (KRR39_07420), as in step 7 of reaction sequence 4.
(5) 3-Phospho-D-glyceroyl phosphate <=> D-Glyceraldehyde 3-phosphate. Reaction R01061 (gap), as in step 6 of reaction sequence 4.
(6) D-Glyceraldehyde 3-phosphate <=> Glycerone phosphate. Reaction R01015 (tpiA), as in step 5 of reaction sequence 4.
(7) Glycerone phosphate + D-Glyceraldehyde 3-phosphate <=> D-Fructose 1,6-bisphosphate. Reaction R01068 (KRR39_20435, fbaA), as in step 4 of reaction sequence 4.
(8) D-Fructose 1,6-bisphosphate <=> D-Fructose 6-phosphate. D-Fructose 1,6-bisphosphate + H2O <=> D-Fructose 6-phosphate + Orthophosphate (R00762, EC 3.1.3.11). Catalysed by fructose-1,6-bisphosphatase II: glpX (KRR39_00730).

Reaction sequence 7
(1) D-Fructose 6-phosphate <=> D-Glucosamine 6-phosphate. L-Glutamine + D-Fructose 6-phosphate <=> L-Glutamate + D-Glucosamine 6-phosphate (R00768, EC 2.6.1.16). Catalysed by glutamine---fructose-6-phosphate transaminase (isomerizing): KRR39_06620, KRR39_10530.
(2) D-Glucosamine 6-phosphate <=> alpha-D-Glucosamine 1-phosphate. alpha-D-Glucosamine 1-phosphate <=> D-Glucosamine 6-phosphate (R02060, EC 5.4.2.10). Catalysed by phosphoglucosamine mutase: glmM (KRR39_15590).
(3) alpha-D-Glucosamine 1-phosphate <=> N-Acetyl-alpha-D-glucosamine 1-phosphate. Acetyl-CoA + alpha-D-Glucosamine 1-phosphate <=> CoA + N-Acetyl-alpha-D-glucosamine 1-phosphate (R05332, EC 2.3.1.157). Catalysed by bifunctional UDP-N-acetylglucosamine pyrophosphorylase / glucosamine-1-phosphate N-acetyltransferase: glmU (KRR39_00335).
(4) N-Acetyl-alpha-D-glucosamine 1-phosphate <=> UDP-N-acetyl-alpha-D-glucosamine. UTP + N-Acetyl-alpha-D-glucosamine 1-phosphate <=> Diphosphate + UDP-N-acetyl-alpha-D-glucosamine (R00416, EC 2.7.7.23). Catalysed by bifunctional UDP-N-acetylglucosamine pyrophosphorylase / glucosamine-1-phosphate N-acetyltransferase: glmU.
(5) UDP-N-acetyl-alpha-D-glucosamine <=> UDP-N-acetyl-3-(1-carboxyvinyl)-D-glucosamine. Phosphoenolpyruvate + UDP-N-acetyl-alpha-D-glucosamine <=> UDP-N-acetyl-3-(1-carboxyvinyl)-D-glucosamine + Orthophosphate (R00660, EC 2.5.1.7). Catalysed by UDP-N-acetylglucosamine 1-carboxyvinyltransferase: murA (KRR39_03620), KRR39_08700.
(6) UDP-N-acetyl-3-(1-carboxyvinyl)-D-glucosamine <=> UDP-N-acetylmuramate. UDP-N-acetylmuramate + NAD+ <=> UDP-N-acetyl-3-(1-carboxyvinyl)-D-glucosamine + NADH + H+ (R03191, EC 1.3.1.98). Catalysed by UDP-N-acetylmuramate dehydrogenase: KRR39_16080. Alternatively: UDP-N-acetylmuramate + NADP+ <=> UDP-N-acetyl-3-(1-carboxyvinyl)-D-glucosamine + NADPH + H+ (R03192, EC 1.3.1.98). Catalysed by UDP-N-acetylmuramate dehydrogenase: KRR39_16080.

Reaction sequence 8 (genes listed for only part of it)
(1) AMP <=> IMP. Reaction R00181. No gene is listed for this step.
(2) IMP <=> Inosine. IMP + H2O <=> Inosine + Orthophosphate (R01126, EC 3.1.3.5). Catalysed by 5'-nucleotidase: KRR39_20410; 5'-nucleotidase: KRR39_23590.
(3) From the substrate of step 1: AMP <=> Adenosine. AMP + H2O <=> Adenosine + Orthophosphate (R00183, EC 3.1.3.5). Catalysed by 5'-nucleotidase: KRR39_20410; 5'-nucleotidase: KRR39_23590.
(4) Adenosine <=> Inosine. Adenosine + H2O <=> Inosine + Ammonia (R01560, EC 3.5.4.4). Catalysed by adenosine deaminase: KRR39_14955, KRR39_16070; purine-nucleoside/S-methyl-5'-thioadenosine phosphorylase / adenosine deaminase: KRR39_11765.
(5) Inosine <=> Hypoxanthine. Inosine + Orthophosphate <=> Hypoxanthine + alpha-D-Ribose 1-phosphate (R01863, EC 2.4.2.1). Catalysed by purine-nucleoside phosphorylase: KRR39_14870; purine-nucleoside phosphorylase: deoD (KRR39_01555); purine-nucleoside/S-methyl-5'-thioadenosine phosphorylase / adenosine deaminase: KRR39_11765.
(6) Hypoxanthine <=> Xanthine. Hypoxanthine + NAD+ + H2O <=> Xanthine + NADH + H+ (R01768, EC 1.17.1.4). Catalysed by xanthine dehydrogenase YagR molybdenum-binding subunit: KRR39_05290; xanthine dehydrogenase YagS FAD-binding subunit: KRR39_05285; xanthine dehydrogenase YagT iron-sulfur-binding subunit: KRR39_05280.
(7) Xanthine <=> Urate. Xanthine + NAD+ + H2O <=> Urate + NADH + H+ (R02103, EC 1.17.1.4). Catalysed by xanthine dehydrogenase YagR molybdenum-binding subunit: KRR39_05290; xanthine dehydrogenase YagS FAD-binding subunit: KRR39_05285; xanthine dehydrogenase YagT iron-sulfur-binding subunit: KRR39_05280.

Reaction sequence 9
(1) L-Glutamate <=> N-Acetyl-L-glutamate. Acetyl-CoA + L-Glutamate <=> CoA + N-Acetyl-L-glutamate (R00259, EC 2.3.1.1). Catalysed by glutamate N-acetyltransferase / amino-acid N-acetyltransferase: argJ (KRR39_11030); N-acetylglutamate synthase: KRR39_01210.
(2) N-Acetyl-L-glutamate <=> N-Acetyl-L-glutamate 5-phosphate. ATP + N-Acetyl-L-glutamate <=> ADP + N-Acetyl-L-glutamate 5-phosphate (R02649, EC 2.7.2.8). Catalysed by acetylglutamate kinase: argB (KRR39_11025).
(3) N-Acetyl-L-glutamate 5-phosphate <=> N-Acetyl-L-glutamate 5-semialdehyde. N-Acetyl-L-glutamate 5-semialdehyde + Orthophosphate + NADP+ <=> N-Acetyl-L-glutamate 5-phosphate + NADPH + H+ (R03443, EC 1.2.1.38). Catalysed by N-acetyl-gamma-glutamyl-phosphate reductase: argC (KRR39_11035).
(4) N-Acetyl-L-glutamate 5-semialdehyde <=> N-Acetylornithine. N-Acetylornithine + 2-Oxoglutarate <=> N-Acetyl-L-glutamate 5-semialdehyde + L-Glutamate (R02283, EC 2.6.1.11). Catalysed by acetylornithine/N-succinyldiaminopimelate aminotransferase: KRR39_11020.
(5) N-Acetylornithine <=> L-Ornithine. N-Acetylornithine + L-Glutamate <=> L-Ornithine + N-Acetyl-L-glutamate (R02282, EC 2.3.1.35). Catalysed by glutamate N-acetyltransferase / amino-acid N-acetyltransferase: argJ.

Reaction sequence 10
(1) IMP <=> Xanthosine 5'-phosphate. IMP + NAD+ + H2O <=> Xanthosine 5'-phosphate + NADH + H+ (R01130, EC 1.1.1.205). Catalysed by IMP dehydrogenase: KRR39_15380, guaB (KRR39_15400).
(2) Xanthosine 5'-phosphate <=> GMP. ATP + Xanthosine 5'-phosphate + Ammonia <=> AMP + Diphosphate + GMP (R01230, EC 6.3.5.2). Catalysed by GMP synthase (glutamine-hydrolysing): KRR39_03255, guaA (KRR39_15335). Alternatively: ATP + Xanthosine 5'-phosphate + L-Glutamine + H2O <=> AMP + Diphosphate + GMP + L-Glutamate (R01231, EC 6.3.5.2). Catalysed by GMP synthase (glutamine-hydrolysing): KRR39_03255, guaA.
(3) GMP <=> GDP. ATP + GMP <=> ADP + GDP (R00332, EC 2.7.4.8). Catalysed by guanylate kinase: gmk (KRR39_11335).
(4) GDP <=> GTP. ATP + GDP <=> ADP + GTP (R00330, EC 2.7.4.6). Catalysed by nucleoside-diphosphate kinase: ndk (KRR39_13515).

Reaction sequence 11
(1) L-Valine <=> 3-Methyl-2-oxobutanoic acid. L-Valine + 2-Oxoglutarate <=> 3-Methyl-2-oxobutanoic acid + L-Glutamate (R01214, EC 2.6.1.42). Catalysed by branched-chain amino acid aminotransferase: KRR39_04050, KRR39_06180, KRR39_06430.
(2) 3-Methyl-2-oxobutanoic acid <=> 2-Dehydropantoate. 5,10-Methylenetetrahydrofolate + 3-Methyl-2-oxobutanoic acid + H2O <=> Tetrahydrofolate + 2-Dehydropantoate (R01226, EC 2.1.2.11). Catalysed by 3-methyl-2-oxobutanoate hydroxymethyltransferase: KRR39_10770, panB (KRR39_12590).
(3) 2-Dehydropantoate <=> (R)-Pantoate. (R)-Pantoate + NADP+ <=> 2-Dehydropantoate + NADPH + H+ (R02472, EC 1.1.1.169). Catalysed by 2-dehydropantoate 2-reductase: KRR39_15670, KRR39_18065, KRR39_18510.
(4) New starting compound: L-Aspartate <=> beta-Alanine. L-Aspartate <=> beta-Alanine + CO2 (R00489, EC 4.1.1.11). Catalysed by aspartate 1-decarboxylase: KRR39_17370.
(5) (R)-Pantoate + beta-Alanine <=> Pantothenate. ATP + (R)-Pantoate + beta-Alanine <=> AMP + Diphosphate + Pantothenate (R02473, EC 6.3.2.1). Catalysed by pantoate--beta-alanine ligase: panC (KRR39_17375).

Reaction sequence 12
(1) Pantothenate <=> D-4'-Phosphopantothenate. ATP + Pantothenate <=> ADP + D-4'-Phosphopantothenate (R03018, EC 2.7.1.33). Catalysed by type I pantothenate kinase: coaA (KRR39_15550); type III pantothenate kinase: KRR39_17355.
(2) D-4'-Phosphopantothenate <=> (R)-4'-Phosphopantothenoyl-L-cysteine. CTP + D-4'-Phosphopantothenate + L-Cysteine <=> CMP + Diphosphate + (R)-4'-Phosphopantothenoyl-L-cysteine (R04231, EC 6.3.2.5). Catalysed by phosphopantothenoylcysteine decarboxylase / phosphopantothenate---cysteine ligase: coaBC (KRR39_11325).
(3) (R)-4'-Phosphopantothenoyl-L-cysteine <=> Pantetheine 4'-phosphate. (R)-4'-Phosphopantothenoyl-L-cysteine <=> Pantetheine 4'-phosphate + CO2 (R03269, EC 4.1.1.36). Catalysed by phosphopantothenoylcysteine decarboxylase / phosphopantothenate---cysteine ligase: coaBC.
(4) Pantetheine 4'-phosphate <=> Dephospho-CoA. ATP + Pantetheine 4'-phosphate <=> Diphosphate + Dephospho-CoA (R03035, EC 2.7.7.3). Catalysed by pantetheine-phosphate adenylyltransferase: coaD (KRR39_04305).
(5) Dephospho-CoA <=> CoA. ATP + Dephospho-CoA <=> ADP + CoA (R00130, EC 2.7.1.24). Catalysed by dephospho-CoA kinase: coaE (KRR39_06625).

Reaction sequence 13
(1) L-Methionine <=> S-Adenosyl-L-methionine. Orthophosphate + Diphosphate + S-Adenosyl-L-methionine <=> ATP + L-Methionine + H2O (R00177, EC 2.5.1.6). Catalysed by S-adenosylmethionine synthetase: metK (KRR39_11320).
(2) S-Adenosyl-L-methionine <=> S-Adenosyl-L-homocysteine. S-Adenosyl-L-methionine + DNA cytosine <=> S-Adenosyl-L-homocysteine + 5-Methylcytosine in DNA (R04858, EC 2.1.1.37). Catalysed by DNA (cytosine-5)-methyltransferase 1: dcm (KRR39_05440).
(3) S-Adenosyl-L-homocysteine <=> L-Homocysteine. S-Adenosyl-L-homocysteine + H2O <=> Adenosine + L-Homocysteine (R00192, EC 3.13.2.1). Catalysed by adenosylhomocysteinase: ahcY (KRR39_14545).
(4) L-Serine + L-Homocysteine <=> L-Cystathionine. L-Serine + L-Homocysteine <=> L-Cystathionine + H2O (R01290, EC 4.2.1.22). Catalysed by cystathionine beta-synthase: KRR39_00505.

Reaction sequence 14
(1) IMP <=> N6-(1,2-Dicarboxyethyl)-AMP. GTP + IMP + L-Aspartate <=> GDP + Orthophosphate + N6-(1,2-Dicarboxyethyl)-AMP (R01135, EC 6.3.4.4). Catalysed by adenylosuccinate synthase: KRR39_21900.
(2) N6-(1,2-Dicarboxyethyl)-AMP <=> AMP. N6-(1,2-Dicarboxyethyl)-AMP <=> Fumarate + AMP (R01083, EC 4.3.2.2). Catalysed by adenylosuccinate lyase: purB (KRR39_21910).
(3) AMP <=> ADP. ATP + AMP <=> 2 ADP (R00127, EC 2.7.4.3). Catalysed by adenylate kinase: KRR39_15735.
(4) ADP <=> ATP. ATP + NDP <=> ADP + Nucleoside triphosphate (R00331, EC 2.7.4.6). Catalysed by nucleoside-diphosphate kinase: ndk.

Reaction sequence 15
(1) Tetrahydrofolate <=> 5,10-Methylenetetrahydrofolate. 5,10-Methylenetetrahydrofolate + Glycine + H2O <=> Tetrahydrofolate + L-Serine (R00945, EC 2.1.2.1). Catalysed by glycine hydroxymethyltransferase: KRR39_06105.

This pathway is Metabolic pathways - Nocardioides panacis.
KEGG pathway nps01100
Class: Pathway map
